Cardiolipin Biosynthesis CL(10:0/11:0/i-13:0/20:0) (SMP0598099)

Organism: Rattus norvegicus
Category: Metabolite Pathway / Metabolic
Propagated by homology from SMP0176265

Description:
Cardiolipin (CL) is an important component of the inner mitochondrial membrane where it constitutes about 20% of the total lipid composition. It is essential for the optimal function of numerous enzymes that are involved in mitochondrial energy metabolism (Wikipedia). Cardiolipin biosynthesis occurs mainly in the mitochondria, but there also exists an alternative synthesis route for CDP-diacylglycerol that takes place in the endoplasmic reticulum. This second route may supplement this pathway. All membrane-localized enzymes are coloured dark green in the image. First, dihydroxyacetone phosphate (or glycerone phosphate) from glycolysis is used by the cytosolic enzyme glycerol-3-phosphate dehydrogenase [NAD(+)] to synthesize sn-glycerol 3-phosphate. Second, the mitochondrial outer membrane enzyme glycerol-3-phosphate acyltransferase esterifies an acyl-group to the sn-1 position of sn-glycerol 3-phosphate to form 1-acyl-sn-glycerol 3-phosphate (lysophosphatidic acid or LPA). Third, the enzyme 1-acyl-sn-glycerol-3-phosphate acyltransferase converts LPA into phosphatidic acid (PA or 1,2-diacyl-sn-glycerol 3-phosphate) by esterifying an acyl-group to the sn-2 position of the glycerol backbone. PA is then transferred to the inner mitochondrial membrane to continue cardiolipin synthesis. Fourth, magnesium-dependent phosphatidate cytidylyltransferase catalyzes the conversion of PA into CDP-diacylglycerol. Fifth, CDP-diacylglycerol--glycerol-3-phosphate 3-phosphatidyltransferase synthesizes phosphatidylglycerophosphate (PGP). Sixth, phosphatidylglycerophosphatase and protein-tyrosine phosphatase dephosphorylates PGP to form phosphatidylglycerol (PG). Last, cardiolipin synthase catalyzes the synthesis of cardiolipin by transferring a phosphatidyl group from a second CDP-diacylglycerol to PG. It requires a divalent metal cation cofactor.

References:
PMID 15057822, PMID 22673903, PMID 15489334, PMID 15632090